AGORA2 Helicobacter pylori SouthAfrica7: Beta-alanine metabolism
Organism: Helicobacter pylori SouthAfrica7
3 reactions and 4 genes.
Reactions are grouped by the subsystem they have in other AGORA2 strains.

1. Aminobutyraldehyde Dehydrogenase (ABUTD), EC 1.2.1.-, 1.2.1.19, 1.2.1.3
   4-Aminobutanal + H2O + NAD+ → 4-Aminobutanoate + 2 H+ + NADH  (cytoplasm)
   Genes: WP_000860880.1 or HPSA_RS05635

2. Aspartate 1-Decarboxylase (ASP1DC), EC 4.1.1.11, 4.1.1.15
   L-aspartate + H+ → beta-alanine + CO2  (cytoplasm)
   Genes: 907239.3.31.peg

3. beta-Alanyl-N(pai)-methyl-L-histidine hydrolase (BAMHH)
   Anserine + H2O ⇌ 3-Methylhistidine + beta-alanine  (cytoplasm)
   Genes: HPSA_RS02020